One subsystem of KBase model GCF_000018105.1, a genome-scale metabolic model of Acaryochloris marina MBIC11017: 10 reactions and 11 genes.
The model file names no subsystems; reactions are grouped by the subsystem or pathway that their identifiers have in BiGG, VMH, KEGG or MetaCyc, so a group may be only a fragment of its pathway.

reaction | equation | compartment | EC | gene rule | PMID
Nicotinamide amidohydrolase | H2O + Nicotinamide => NH3 + Niacin | cytosol | 3.5.1.19, 3.5.1.4 | AM1_RS00050 | -
Nicotinate D-ribonucleotide:diphosphate phosphoribosyltransferase | PPi + Nicotinate ribonucleotide <=> PRPP + Niacin | cytosol | 2.4.2.11 | AM1_RS22190 | -
Nicotinate-nucleotide:pyrophosphate phosphoribosyltransferase (carboxylating) | H+ + PRPP + Quinolinate => CO2 + PPi + Nicotinate ribonucleotide | cytosol | 2.4.2.19 | AM1_RS20935 | -
ATP:nicotinamide-nucleotide adenylyltransferase | ATP + Nicotinate ribonucleotide <=> PPi + Deamido-NAD | cytosol | 2.7.7.1, 2.7.7.18 | AM1_RS22195 | -
Deamido-NAD+:L-glutamine amido-ligase (AMP-forming) | H2O + ATP + L-Glutamine + Deamido-NAD => NAD + PPi + AMP + L-Glutamate + 2 H+ | cytosol | 6.3.5.1 | AM1_RS22205 | -
deamido-NAD+:ammonia ligase (AMP-forming) | ATP + NH3 + Deamido-NAD => NAD + PPi + AMP + 2 H+ | cytosol | 6.3.1.5, 6.3.5.1 | AM1_RS22205 | -
NADPH:NAD+ oxidoreductase (B-specific) | NAD + NADPH <=> NADH + NADP | cytosol | 1.6.1.1, 1.6.1.2, 1.6.1.3 | AM1_RS19680 or AM1_RS19685 | -
ATP:NAD+ 2'-phosphotransferase | ATP + NAD <=> NADP + ADP + H+ | cytosol | 2.7.1.23 | AM1_RS04960 and AM1_RS03465 | -
L-aspartate:oxygen oxidoreductase | O2 + L-Aspartate => H2O2 + H+ + Iminoaspartate | cytosol | 1.4.3.16 | AM1_RS17980 | -
glycerone phosphate:iminosuccinate alkyltransferase (cyclizing) | Glycerone-phosphate + Iminoaspartate => 2 H2O + Phosphate + Quinolinate | cytosol | 2.5.1.72 | AM1_RS04740 | -

Subsystem: Nicotinate and nicotinamide metabolism